Pyrimidine metabolism - Methanobacterium sp. ERen5
KEGG pathway meer00240
Organism: Methanobacterium sp. ERen5 (Prokaryotes > Archaea > Methanobacteriota > Methanobacterium)
Projected from a reference pathway through KEGG orthologs, so not all of it need apply to this organism.
Class: Metabolism > Nucleotide metabolism

## De novo pyrimidine biosynthesis, glutamine (+ PRPP) => UMP (module M00051, complete in this genome)
1) L-Glutamine => Carbamoyl phosphate. 2 ATP + L-Glutamine + HCO3- + H2O <=> 2 ADP + Orthophosphate + L-Glutamate + Carbamoyl phosphate (R00575, EC 6.3.5.5). Catalysed by carbamoyl-phosphate synthase large subunit: carB (NKF70_08960); carbamoyl-phosphate synthase small subunit: carA (NKF70_08965).
2) Carbamoyl phosphate => N-Carbamoyl-L-aspartate. Carbamoyl phosphate + L-Aspartate <=> Orthophosphate + N-Carbamoyl-L-aspartate (R01397, EC 2.1.3.2). Catalysed by aspartate carbamoyltransferase catalytic subunit: pyrB (NKF70_06505); aspartate carbamoyltransferase regulatory subunit: pyrI (NKF70_01690).
3) N-Carbamoyl-L-aspartate <=> (S)-Dihydroorotate. (S)-Dihydroorotate + H2O <=> N-Carbamoyl-L-aspartate (R01993, EC 3.5.2.3). Catalysed by dihydroorotase: NKF70_05125.
4) (S)-Dihydroorotate <=> Orotate. (S)-Dihydroorotate + NAD+ <=> Orotate + H+ + NADH (R01869, EC 1.3.1.14). Catalysed by dihydroorotate dehydrogenase electron transfer subunit: NKF70_05480; dihydroorotate dehydrogenase (NAD+) catalytic subunit: NKF70_05485.
5) Orotate + 5-Phospho-alpha-D-ribose 1-diphosphate <=> Orotidine 5'-phosphate. Orotidine 5'-phosphate + Diphosphate <=> Orotate + 5-Phospho-alpha-D-ribose 1-diphosphate (R01870, EC 2.4.2.10). Catalysed by orotate phosphoribosyltransferase: pyrE (NKF70_03280).
6) Orotidine 5'-phosphate => UMP. Orotidine 5'-phosphate <=> UMP + CO2 (R00965, EC 4.1.1.23). Catalysed by orotidine-5'-phosphate decarboxylase: pyrF (NKF70_10310).

## Pyrimidine ribonucleotide biosynthesis, UMP => UDP/UTP,CDP/CTP (module M00052, complete in this genome)
1) UMP <=> UDP. ATP + UMP <=> ADP + UDP (R00158, EC 2.7.4.22). Catalysed by uridylate kinase: pyrH (NKF70_08210).
2) UDP <=> UTP. ATP + UDP <=> ADP + UTP (R00156, EC 2.7.4.6). Catalysed by nucleoside-diphosphate kinase: ndk (NKF70_03645).
3) UTP => CTP. ATP + UTP + Ammonia <=> ADP + Orthophosphate + CTP (R00571, EC 6.3.4.2). Catalysed by CTP synthase: NKF70_00590. Alternatively: ATP + UTP + L-Glutamine + H2O <=> ADP + Orthophosphate + CTP + L-Glutamate (R00573, EC 6.3.4.2). Catalysed by CTP synthase: NKF70_00590.
4) CTP <=> CDP. ATP + CDP <=> ADP + CTP (R00570, EC 2.7.4.6). Catalysed by nucleoside-diphosphate kinase: ndk.

## Pyrimidine deoxyribonucleotide biosynthesis, UDP => dTTP (module M00938, partly present)
1) UDP => dUDP. Reaction R02018. No gene is listed for this step.
2) dUDP <=> dUTP. ATP + dUDP <=> ADP + dUTP (R02331, EC 2.7.4.6). Catalysed by nucleoside-diphosphate kinase: ndk.
3) dUTP => dUMP. dUTP + H2O <=> dUMP + Diphosphate (R02100, EC 3.6.1.23). Catalysed by dUTP diphosphatase: NKF70_04025.
4) dUMP => dTMP. dUMP + 5,10-Methylenetetrahydrofolate <=> Dihydrofolate + dTMP (R02101, EC 2.1.1.45). Catalysed by thymidylate synthase: NKF70_01520, NKF70_09150.
5) dTMP => dTDP. ATP + dTMP <=> ADP + dTDP (R02094, EC 2.7.4.9). Catalysed by dTMP kinase: tmk (NKF70_04160).
6) dTDP <=> dTTP. ATP + dTDP <=> ADP + dTTP (R02093, EC 2.7.4.6). Catalysed by nucleoside-diphosphate kinase: ndk.

## Further reactions
* Uracil => UMP. UMP + Diphosphate <=> Uracil + 5-Phospho-alpha-D-ribose 1-diphosphate (R00966, EC 2.4.2.9). Catalysed by uracil phosphoribosyltransferase: upp (NKF70_05080).
* dUMP => dUDP. ATP + dUMP <=> ADP + dUDP (R02098, EC 2.7.4.9). Catalysed by dTMP kinase: tmk.
* Cytidine => CMP. ATP + Cytidine <=> ADP + CMP (R00513, EC 2.7.1.213). Catalysed by nucleoside kinase: NKF70_07250.
* CMP <=> CDP. ATP + CMP <=> ADP + CDP (R00512, EC 2.7.4.25). Catalysed by CMP/dCMP kinase: NKF70_02595.
* dCDP <=> dCTP. ATP + dCDP <=> ADP + dCTP (R02326, EC 2.7.4.6). Catalysed by nucleoside-diphosphate kinase: ndk.
* dCMP <=> dCDP. ATP + dCMP <=> ADP + dCDP (R01665, EC 2.7.4.25). Catalysed by CMP/dCMP kinase: NKF70_02595.
* 2'-Deoxy-5-hydroxymethylcytidine-5'-diphosphate => 2'-Deoxy-5-hydroxymethylcytidine-5'-triphosphate. 2'-Deoxy-5-hydroxymethylcytidine-5'-diphosphate + ATP <=> 2'-Deoxy-5-hydroxymethylcytidine-5'-triphosphate + ADP (R00139, EC 2.7.4.6). Catalysed by nucleoside-diphosphate kinase: ndk.
* dCTP => dUTP. dCTP + H2O <=> dUTP + Ammonia (R02325, EC 3.5.4.13). Catalysed by dCTP deaminase: dcd (NKF70_03365).

## Modules complete in this genome
* De novo pyrimidine biosynthesis, glutamine (+ PRPP) => UMP (M00051)
* Pyrimidine ribonucleotide biosynthesis, UMP => UDP/UTP,CDP/CTP (M00052)
